A KEGG organism pathway
Organism: Enterobacter hormaechei NCTC 9394 (Prokaryotes > Bacteria > Enterobacteria > Enterobacter)
Genes are placed on KEGG's reference pathway by orthology. The organism may not use every step.

## Reactions
O-1-Alk-1-enyl-2-acyl-sn-glycero-3-phosphoethanolamine => 1-(1-Alkenyl)-sn-glycero-3-phosphoethanolamine. O-1-Alk-1-enyl-2-acyl-sn-glycero-3-phosphoethanolamine + H2O <=> 1-(1-Alkenyl)-sn-glycero-3-phosphoethanolamine + Carboxylate (R07379, EC 3.1.1.4). Catalysed by phospholipase A1/A2: ENC_01900.
1-Radyl-2-acyl-sn-glycero-3-phosphocholine => 1-Organyl-2-lyso-sn-glycero-3-phosphocholine. 1-Radyl-2-acyl-sn-glycero-3-phosphocholine + H2O <=> 1-Organyl-2-lyso-sn-glycero-3-phosphocholine + Carboxylate (R07387, EC 3.1.1.4). Catalysed by phospholipase A1/A2: ENC_01900.

The pathway described above: Ether lipid metabolism - Enterobacter hormaechei NCTC 9394
KEGG pathway eclo00565
Class: Metabolism > Lipid metabolism
